Plant polysaccharide degradation in Enterococcus faecium E2966
Subsystem of AGORA2 Enterococcus faecium E2966, a genome-scale metabolic model of Enterococcus faecium E2966, version 2.01. It holds 7 reactions and 3 genes.

reaction | equation | compartment | EC | gene rule | PMID
arabinotriose arabinosidase | Arabinotriose + 2 H2O → 3 L-arabinose | extracellular space | 3.2.1.55 | OKM_RS06005 or OKM_RS06030 | -
a-galactosidase (melibiose) | H2O + Melibiose → D-Galactose + D-glucose | cytosol | 3.2.1.22 | OKM_RS13445 | -
a-galactosidase (stachyose) | H2O + Stachyose ⇌ D-Galactose + Raffinose | cytosol | 3.2.1.22 | OKM_RS13445 | -
Raffinose galactohydrolase | H2O + Raffinose → D-Galactose + Sucrose | cytosol | 3.2.1.22 | OKM_RS13445 | -
Beta-2-1 fructan degradation, extracellular | 2 H2O + Kestose (2 fru, 1 glc inulin-type fructo-oligosaccharide) → 2 D-Fructose + D-glucose | extracellular space | 3.2.1.65 | - | -
Beta-2-1 fructan degradation, extracellular | 4 H2O + Kestopentaose (4 fru, 1 glc inulin-type fructo-oligosaccharide) → 4 D-Fructose + D-glucose | extracellular space | 3.2.1.65 | - | -
Beta-2-1 fructan degradation, extracellular | 3 H2O + Kestotetraose (3 fru, 1 glc inulin-type fructo-oligosaccharide) → 3 D-Fructose + D-glucose | extracellular space | 3.2.1.65 | - | -

Genes: OKM_RS06005, OKM_RS06030, OKM_RS13445